Pathway: Fructose and mannose metabolism - Thermococcus sp. P6
KEGG pathway thy00051
Organism: Thermococcus sp. P6 (Prokaryotes > Archaea > Methanobacteriota > Thermococcus)
Projected from a reference pathway through KEGG orthologs, so not all of it need apply to this organism.
Class: Metabolism > Carbohydrate metabolism

[GDP-Man biosynthesis, Fru-6P => GDP-Man (module M01000, complete in this genome)]
1. D-Fructose 6-phosphate <=> D-Mannose 6-phosphate. D-Mannose 6-phosphate <=> D-Fructose 6-phosphate (R00772, EC 5.3.1.8). Catalysed by mannose-1-phosphate guanylyltransferase / mannose-6-phosphate isomerase: cpsB (A3L12_01810).
2. D-Mannose 6-phosphate <=> D-Mannose 1-phosphate (R01818, EC 5.4.2.8). Catalysed by phosphomannomutase / phosphoglucomutase: A3L12_01800.
3. D-Mannose 1-phosphate => GDP-mannose. GTP + D-Mannose 1-phosphate <=> Diphosphate + GDP-mannose (R00885, EC 2.7.7.13). Catalysed by mannose-1-phosphate guanylyltransferase / mannose-6-phosphate isomerase: cpsB.

[Further reactions]
* D-Fructose => D-Fructose 6-phosphate. ATP + D-Fructose <=> ADP + D-Fructose 6-phosphate (R00760, EC 2.7.1.4). Catalysed by fructokinase: A3L12_01525.
* D-Fructose 1,6-bisphosphate => D-Fructose 6-phosphate. D-Fructose 1,6-bisphosphate + H2O <=> D-Fructose 6-phosphate + Orthophosphate (R00762, EC 3.1.3.11). Catalysed by fructose 1,6-bisphosphate aldolase/phosphatase: A3L12_04115.
* D-Fructose 1,6-bisphosphate <=> D-Glyceraldehyde 3-phosphate. D-Fructose 1,6-bisphosphate <=> Glycerone phosphate + D-Glyceraldehyde 3-phosphate (R01068, EC 4.1.2.13). Catalysed by fructose 1,6-bisphosphate aldolase/phosphatase: A3L12_04115; fructose-bisphosphate aldolase, class I: A3L12_07320.
* D-Glyceraldehyde 3-phosphate <=> Glycerone phosphate (R01015, EC 5.3.1.1). Catalysed by triosephosphate isomerase (TIM): A3L12_04720.
* D-Fructose 1-phosphate <=> Glycerone phosphate + D-Glyceraldehyde (R02568, EC 4.1.2.13). Catalysed by fructose 1,6-bisphosphate aldolase/phosphatase: A3L12_04115; fructose-bisphosphate aldolase, class I: A3L12_07320.
* D-Fructose 1-phosphate => D-Fructose 1,6-bisphosphate. ATP + D-Fructose 1-phosphate <=> ADP + D-Fructose 1,6-bisphosphate (R13203, EC 2.7.1.56). Catalysed by 1-phosphofructokinase: A3L12_04795.
* D-Fructose => D-Fructose 1-phosphate. Protein N(pi)-phospho-L-histidine + D-Fructose <=> Protein histidine + D-Fructose 1-phosphate (R03232, EC 2.7.1.202). Catalysed by fructose PTS system EIIA component: A3L12_04790; fructose PTS system EIIBC or EIIC component: A3L12_04785.
* GDP-mannose => 2-(alpha-D-Mannosyl)-3-phosphoglycerate. GDP-mannose + 3-Phospho-D-glycerate <=> GDP + 2-(alpha-D-Mannosyl)-3-phosphoglycerate (R05768, EC 2.4.1.217). Catalysed by mannosyl-3-phosphoglycerate synthase: A3L12_01820.
* 2-(alpha-D-Mannosyl)-3-phosphoglycerate => 2-O-(alpha-D-Mannosyl)-D-glycerate. 2-(alpha-D-Mannosyl)-3-phosphoglycerate + H2O <=> 2-O-(alpha-D-Mannosyl)-D-glycerate + Orthophosphate (R05790, EC 3.1.3.70). Catalysed by mannosyl-3-phosphoglycerate phosphatase: A3L12_01815.
* L-Fuculose 1-phosphate => (S)-Lactaldehyde + Glycerone phosphate. L-Fuculose 1-phosphate <=> Glycerone phosphate + (S)-Lactaldehyde (R02262, EC 4.1.2.17). Catalysed by L-fuculose-phosphate aldolase: A3L12_04355.

[Modules complete in this genome]
* GDP-Man biosynthesis, Fru-6P => GDP-Man (M01000)
